SRR9205914.asm1 (Gibbons-Lab/2021_microbiome_course_data): Carbohydrates and related molecules
Organism: an organism or community that the file does not name
6 reactions and 4 genes.
The model file names no subsystems; reactions are grouped by the subsystem or pathway that their identifiers have in BiGG, VMH, KEGG or MetaCyc, so a group may be only a fragment of its pathway.

1. Aldehyde dehydrogenase  pentanal  NAD (ALDD5), EC 1.2.1.19, 1.2.1.24, 1.2.1.3
   H2O + NAD+ + Pentanal → 2 H+ + NADH + Pentanoate  (cytosol)
   MetaNetX MNXR95757

2. FORAMD, EC 3.5.1.49
   Formamide + H2O → Formate + Ammonium  (cytosol)
   Rhea 21948, 21949; KEGG R00524; MetaNetX MNXR99615

3. Inositol catabolic reactions  lumped (INSCR)
   2-Inosose + ATP → ADP + Dihydroxyacetone phosphate + 2 H+ + Malonate semialdehyde  (cytosol)
   Genes: k141_64_213
   MetaNetX MNXR100843

4. Alpha N arabinofuranosidase (LAAF)
   Alpha L Arabinan + 3 H2O → 3 L-Arabinose  (extracellular space)
   Genes: k141_26_21
   MetaNetX MNXR100955

5. B phosphoglucomutase (PGMT_B), EC 5.4.2.6
   Beta D glucose 6 phosphate ⇌ Beta D Glucose 1 phosphate  (cytosol)
   Genes: k141_21_20
   Rhea 20113, 20114; KEGG R02728; MetaNetX MNXR102549

6. Succinate dehydrogenase (SUCD5_BS)
   FADH2 [cytosol] + 2 H+ [extracellular space] + Menaquinone 7 [cytosol] → FAD [cytosol] + 2 H+ [cytosol] + Menaquinol 7 [cytosol]
   Genes: k141_1_104
   MetaNetX MNXR104631

Genes: k141_64_213, k141_26_21, k141_21_20, k141_1_104